One subsystem of Path2Models BMID000000141175, a genome-scale metabolic model of Listeria seeligeri serovar 1/2b (strain ATCC 35967 / DSM 20751 / CIP 100100 / SLCC 3954): 5 reactions and 10 genes.
The model assigns no subsystems; reactions are grouped by the KEGG pathway of their KEGG reaction, so a group may be only a fragment of its pathway. Arrows are two-way because the pipeline did not curate directions.

1. R03898, EC 4.2.1.35
   H2O + citraconate(2-) <=> D-erythro-3-methylmalate(2-)  (intracellular)
   Genes: leuC [lse_1971] or leuD [lse_1972]

2. (2R,3S)-3-methylmalate:NAD+ oxidoreductase, EC 1.1.1.85, 1.1.1.n5
   NADH(2-) + CO(2) + 2-oxobutanoate <=> D-erythro-3-methylmalate(2-) + NAD(+)  (intracellular)
   Genes: leuB [lse_1970]

3. (R)-2-Methylmalate hydro-lyase, EC 4.2.1.35
   H2O + citraconate(2-) <=> D-citramalate(2-)  (intracellular)
   Genes: leuC [lse_1971] or leuD [lse_1972]

4. pyruvate:pyruvate acetaldehydetransferase (decarboxylating), EC 2.2.1.6, 4.1.3.18
   H(+) + 2 pyruvate <=> CO(2) + 2-acetyllactate  (intracellular)
   Genes: ilvB [lse_1966] or ilvN [lse_1967] or alsS [lse_1988] or MetaCyc_GI10_2017_MONOMER or MetaCyc_GI10_2018_MONOMER or MetaCyc_GI10_2039_MONOMER

5. 2-Acetolactate carboxy-lyase, EC 4.1.1.5
   H(+) + 2-acetyllactate <=> CO(2) + (R)-acetoin  (intracellular)
   Genes: budA [lse_1974]

Subsystem: C5-Branched dibasic acid metabolism